29394.120 (emmamglass/ProbioticsAndWomensHealth): Amino sugar and nucleotide sugar metabolism
Organism: Dolosigranulum pigrum
17 reactions and 21 genes.
The model file names no subsystems; reactions are grouped by the subsystem or pathway that their identifiers have in BiGG, VMH, KEGG or MetaCyc, so a group may be only a fragment of its pathway.
The model names genes by KEGG entries, such as dpm:FNV33_01975. These are probably homologs, not this organism's own genes.

- Chitobiose + H2O <-> 2 N-Acetyl-beta-D-glucosamine in the cytosol. chitobiose N-acetylglucosaminohydrolase (EC 3.2.1.52), encoded by dpm:FNV33_01975 or dpm:FNV33_00970 or abra:BN85314460.
- N-Acetyl-beta-D-glucosamine + Protein N-pros-phosphohistidine <-> N-Acetyl-D-glucosamine 6-phosphate + Protein histidine in the cytosol. Protein-N(pai)-phosphohistidine:sugar N(pai)-phosphotransferase (EC 2.7.1.69), encoded by dpm:FNV33_03355.
- N-Acetyl-D-glucosamine 6-phosphate + H2O <-> D-Glucosamine phosphate + Acetate in the cytosol. N-Acetyl-D-glucosamine-6-phosphate amidohydrolase (EC 3.5.1.25), encoded by dpm:FNV33_07490.
- H2O + D-Glucosamine phosphate <-> NH3 + 6-O-phosphonato-beta-D-fructofuranose in the cytosol. D-Glucosamine-6-Phosphate Aminohydrolase (Ketol Isomerizing) (EC 3.5.99.6), encoded by dpm:FNV33_07485 or dpm:FNV33_03695.
- GLUM + ATP <-> ADP + H+ + D-Glucosamine phosphate in the cytosol. Atp:D-Glucosamine 6-Phosphotransferase (EC 2.7.1.1, 2.7.1.8), encoded by gba:J421_3609.
- D-Glucosamine phosphate <-> D-Glucosamine1-phosphate in the cytosol. Phosphoglucosamine Mutase (EC 5.4.2.10), encoded by dpm:FNV33_08100.
- D-Glucosamine1-phosphate + Acetyl-CoA -> CoA + H+ + N-Acetyl-D-glucosamine1-phosphate in the cytosol. Glucosamine-1-Phosphate N-Acetyltransferase (EC 2.3.1.157), encoded by dpm:FNV33_02585.
- UTP + N-Acetyl-D-glucosamine1-phosphate <-> UDP-N-acetylglucosamine + PPi in the cytosol. Udp-N-Acetylglucosamine Diphosphorylase (EC 2.7.7.23), encoded by dpm:FNV33_02585.
- UDP-N-acetylglucosamine -> UDP-2-acetamido-2,6-dideoxy-beta-L-arabino-4-hexulose + H2O in the cytosol. Udp-N-Acetylglucosamine Hydro-Lyase (Inverting; Udp-2-Acetamido-2,6-Dideoxy-Beta-L-Arabino-Hexos-4-Ulose-Forming) (EC 4.2.1.115), encoded by nmg:Nmag_0147.
- UDP-N-acetylglucosamine + Phosphoenolpyruvate -> UDP-N-acetylglucosamine enolpyruvate + Phosphate in the cytosol. Phosphoenolpyruvate:Udp-N-Acetyl-D-Glucosamine 1-Carboxyvinyl-Transferase (EC 2.5.1.7), encoded by dpm:FNV33_07640 or dpm:FNV33_02295.
- NADP + UDP-MurNAc <-> NADPH + H+ + UDP-N-acetylglucosamine enolpyruvate in the cytosol. UDP-N-acetylmuramate:NADP+ oxidoreductase (EC 1.1.1.158, 1.3.1.98), encoded by dpm:FNV33_07585.
- UDP-MurNAc + NAD <-> NADH + H+ + UDP-N-acetylglucosamine enolpyruvate in the cytosol. UDP-N-acetylmuramate:NADP+ oxidoreductase (EC 1.1.1.158, 1.3.1.98), encoded by dpm:FNV33_07585.
- UDP-N-acetylglucosamine <-> UDP-N-acetyl-D-mannosamine in the cytosol. UDP-N-acetyl-D-glucosamine 2-epimerase (EC 5.1.3.14), encoded by dpm:FNV33_04245.
- N-Acetyl-D-glucosamine 6-phosphate <-> N-Acetylmannosamine 6-phosphate in the cytosol. N-Acetyl-D-glucosamine 6-phosphate 2-epimerase (EC 5.1.3.9), encoded by dpm:FNV33_08635 or bif:N288_22990.
- 2-acetamido-3-O-[(1R)-1-carboxylatoethyl]-2-deoxy-6-O-phosphonato-beta-D-glucopyranose + H2O <-> D-Lactate + N-Acetyl-D-glucosamine 6-phosphate in the cytosol. N-Acetylmuramate 6-Phosphate Hydro-Lyase (N-Acetyl-D-Glucosamine 6-Phosphate Forming) (EC 4.2.1.126), encoded by csep:CP523_06005.
- N-Acetylmuramate + Protein N-pros-phosphohistidine <-> 2-acetamido-3-O-[(1R)-1-carboxylatoethyl]-2-deoxy-6-O-phosphonato-beta-D-glucopyranose + Protein histidine in the cytosol. Protein-N(pai)-phosphohistidine:sugar N(pai)-phosphotransferase (EC 2.7.1.69), encoded by dpm:FNV33_03160 or dpm:FNV33_00350.
- 5-acetamido-3,5-dideoxy-D-glycero-beta-D-galacto-non-2-ulopyranosonate <-> N-Acetyl-D-mannosamine + Pyruvate in the cytosol. N-Acetylneuraminate pyruvate-lyase (N-acetyl-D-mannosamine-forming) (EC 4.1.3.3), encoded by dpm:FNV33_08655.

Genes: dpm:FNV33_01975, dpm:FNV33_00970, abra:BN85314460, dpm:FNV33_02585, dpm:FNV33_07490, nmg:Nmag_0147, dpm:FNV33_08655, dpm:FNV33_07640, dpm:FNV33_02295, dpm:FNV33_07585, dpm:FNV33_03160, dpm:FNV33_00350, dpm:FNV33_07485, dpm:FNV33_03695, gba:J421_3609, dpm:FNV33_08635, bif:N288_22990, dpm:FNV33_03355, csep:CP523_06005, dpm:FNV33_04245, dpm:FNV33_08100